One subsystem of KBase model GCF_001750165.1, a genome-scale metabolic model of Pseudoalteromonas luteoviolacea: 96 reactions and 16 genes.
The model file names no subsystems; reactions are grouped by the subsystem or pathway that their identifiers have in BiGG, VMH, KEGG or MetaCyc, so a group may be only a fragment of its pathway.

- H2O + 1-Acyl-sn-glycero-3-phosphoethanolamine hexadec-9-enoyl <-> H+ + Glycerophosphoethanolamine + hexadecenoate in the cytosol. Lysophospholipase L1 (2-acylglycerophosphoethanolamine, n-C16:1) (periplasm) (EC 3.1.1.5), encoded by S4054249_RS20355 or S4054249_RS17955.
- H2O + 2-Acyl-sn-glycero-3-phosphoethanolamine dodecanoyl <-> H+ + Glycerophosphoethanolamine + ddca in the cytosol. Lysophospholipase L2 (2-acylglycerophosphoethanolamine, n-C12:0) (EC 3.1.1.5), encoded by S4054249_RS20355 or S4054249_RS17955.
- H2O + L-2-Lysophosphatidylethanolamine <-> H+ + Glycerophosphoethanolamine + octadecenoate in the cytosol. Lysophospholipase L1 (2-acylglycerophosphoethanolamine, n-C18:1) (periplasm) (EC 3.1.1.5), encoded by S4054249_RS20355 or S4054249_RS17955.
- H2O + 2-Acyl-sn-glycero-3-phosphoethanolamine (n-C16:0) <-> H+ + Palmitate + Glycerophosphoethanolamine in the cytosol. Lysophospholipase L2 (2-acylglycerophosphoethanolamine, n-C16:0) (EC 3.1.1.5), encoded by S4054249_RS20355 or S4054249_RS17955.
- H2O + 1-hexadecanoyl-sn-glycerol 3-phosphate <-> 2 H+ + Glycerol-3-phosphate + Palmitate in the cytosol. Lysophospholipase L1 (2-acylglycerophosphotidate, n-C16:0) (periplasm) (EC 3.1.1.5), encoded by S4054249_RS20355 or S4054249_RS17955.
- H2O + 2-dodecanoyl-sn-glycerol 3-phosphate <-> 2 H+ + Glycerol-3-phosphate + ddca in the cytosol. Lysophospholipase L2 (2-acylglycerophosphotidate, n-C12:0) (EC 3.1.1.5), encoded by S4054249_RS20355 or S4054249_RS17955.
- H2O + 1-dodecanoyl-sn-glycerol 3-phosphate <-> H+ + Glycerol-3-phosphate + ddca in the cytosol. Lysophospholipase L1 (2-acylglycerophosphotidate, n-C12:0) (periplasm) (EC 3.1.1.5), encoded by S4054249_RS20355 or S4054249_RS17955.
- H2O + 2-octadec-11-enoyl-sn-glycerol 3-phosphate <-> 2 H+ + Glycerol-3-phosphate + octadecenoate in the cytosol. Lysophospholipase L2 (2-acylglycerophosphotidate, n-C18:1) (EC 3.1.1.5), encoded by S4054249_RS20355 or S4054249_RS17955.
- H2O + 1-octadec-11-enoyl-sn-glycerol 3-phosphate <-> 2 H+ + Glycerol-3-phosphate + octadecenoate in the cytosol. Lysophospholipase L1 (2-acylglycerophosphotidate, n-C18:1) (periplasm) (EC 3.1.1.5), encoded by S4054249_RS20355 or S4054249_RS17955.
- NADP + Glycerol-3-phosphate <-> NADPH + H+ + Glycerone-phosphate in the cytosol. sn-Glycerol-3-phosphate:NADP+ 2-oxidoreductase (EC 1.1.1.94), encoded by S4054249_RS03695.
- NAD + Glycerol-3-phosphate <-> NADH + H+ + Glycerone-phosphate in the cytosol. sn-Glycerol-3-phosphate:NAD+ 2-oxidoreductase (EC 1.1.1.8, 1.1.1.94), encoded by S4054249_RS03695.
- H+ + Glycerol-3-phosphate + Octadecanoyl-ACP -> ACP + 1-octadecanoyl-sn-glycerol 3-phosphate in the cytosol. glycerol-3-phosphate acyltransferase (C18:0) (EC 2.3.1.15), encoded by S4054249_RS01165 or (S4054249_RS14455 and S4054249_RS04810).
- H2O + 1-octadecanoyl-sn-glycerol 3-phosphate <-> H+ + Glycerol-3-phosphate + ocdca in the cytosol. Lysophospholipase L1 (2-acylglycerophosphotidate, n-C18:0) (periplasm) (EC 3.1.1.5), encoded by S4054249_RS20355 or S4054249_RS17955.
- Glycerol-3-phosphate + CDP-1,2-dihexadecanoylglycerol <-> CMP + Phosphatidylglycerophosphate dihexadecanoyl in the cytosol. Phosphatidylglycerol synthase (n-C16:0) (EC 2.7.8.5), encoded by S4054249_RS15345.
- H2O + Phosphatidylglycerophosphate dihexadecanoyl -> Phosphate + H+ + Phosphatidylglycerol dihexadecanoyl in the cytosol. phosphatidylglycerol phosphate phosphatase (n-C16:0) (EC 3.1.3.27), encoded by S4054249_RS05500.
- Glycerol-3-phosphate + CDP-1,2-dioctadec-11-enoylglycerol <-> CMP + Phosphatidylglycerophosphate dioctadec-11-enoyl in the cytosol. Phosphatidylglycerol synthase (n-C18:1) (EC 2.7.8.5), encoded by S4054249_RS15345.
- H2O + Phosphatidylglycerophosphate dioctadec-11-enoyl -> Phosphate + H+ + Phosphatidylglycerol dioctadec-11-enoyl in the cytosol. phosphatidylglycerol phosphate phosphatase (n-C18:1) (EC 3.1.3.27), encoded by S4054249_RS05500.
- H2O + 2-octadecanoyl-sn-glycerol 3-phosphate <-> 2 H+ + Glycerol-3-phosphate + ocdca in the cytosol. Lysophospholipase L2 (2-acylglycerophosphotidate, n-C18:0) (EC 3.1.1.5), encoded by S4054249_RS20355 or S4054249_RS17955.
- H2O + 2-hexadec-9-enoyl-sn-glycerol 3-phosphate <-> 2 H+ + Glycerol-3-phosphate + hexadecenoate in the cytosol. Lysophospholipase L2 (2-acylglycerophosphotidate, n-C16:1) (EC 3.1.1.5), encoded by S4054249_RS20355 or S4054249_RS17955.
- Glycerol-3-phosphate + Dodecanoyl-ACP -> ACP + 1-dodecanoyl-sn-glycerol 3-phosphate in the cytosol. glycerol-3-phosphate acyltransferase (C12:0) (EC 2.3.1.15), encoded by S4054249_RS01165 or (S4054249_RS14455 and S4054249_RS04810).
- H+ + Dodecanoyl-ACP + 1-dodecanoyl-sn-glycerol 3-phosphate -> ACP + 1,2-didodecanoyl-sn-glycerol 3-phosphate in the cytosol. 1-tetradecanoyl-sn-glycerol 3-phosphate O-acyltransferase (n-C12:0) (EC 2.3.1.51), encoded by S4054249_RS18005 and S4054249_RS00815.
- CTP + 1,2-didodecanoyl-sn-glycerol 3-phosphate <-> PPi + H+ + CDP-1,2-didodecanoylglycerol in the cytosol. CDP-diacylglycerol synthetase (n-C12:0) (EC 2.7.7.41), encoded by S4054249_RS06640.
- L-Serine + CDP-1,2-didodecanoylglycerol -> CMP + 2 H+ + phosphatidylserine didodecanoyl in the cytosol. Phosphatidylserine syntase (n-C12:0) (EC 2.7.8.8), encoded by S4054249_RS09415.
- 2 H+ + phosphatidylserine didodecanoyl <-> CO2 + phosphatidylethanolamine didodecanoyl in the cytosol. Phosphatidylserine decarboxylase (n-C12:0) (EC 4.1.1.65), encoded by S4054249_RS01645.
- Glycerol-3-phosphate + CDP-1,2-didodecanoylglycerol <-> CMP + Phosphatidylglycerophosphate didodecanoyl in the cytosol. Phosphatidylglycerol synthase (n-C12:0) (EC 2.7.8.5), encoded by S4054249_RS15345.
- H2O + Phosphatidylglycerophosphate didodecanoyl -> Phosphate + H+ + Phosphatidylglycerol didodecanoyl in the cytosol. phosphatidylglycerol phosphate phosphatase (n-C14:0) (EC 3.1.3.27), encoded by S4054249_RS05500.
- Glycerol-3-phosphate + CDP-1,2-dioctadecanoylglycerol <-> CMP + Phosphatidylglycerophosphate dioctadecanoyl in the cytosol. Phosphatidylglycerol synthase (n-C18:0) (EC 2.7.8.5), encoded by S4054249_RS15345.
- H2O + Phosphatidylglycerophosphate dioctadecanoyl -> Phosphate + H+ + Phosphatidylglycerol dioctadecanoyl in the cytosol. phosphatidylglycerol phosphate phosphatase (n-C18:0) (EC 3.1.3.27), encoded by S4054249_RS05500.
- H2O + 2-hexadecanoyl-sn-glycerol 3-phosphate <-> 2 H+ + Glycerol-3-phosphate + Palmitate in the cytosol. Lysophospholipase L2 (2-acylglycerophosphotidate, n-C16:0) (EC 3.1.1.5), encoded by S4054249_RS20355 or S4054249_RS17955.
- Glycerol-3-phosphate + Myristoyl-ACP -> ACP + 1-tetradecanoyl-sn-glycerol 3-phosphate in the cytosol. glycerol-3-phosphate acyltransferase (C14:0) (EC 2.3.1.15), encoded by S4054249_RS01165 or (S4054249_RS14455 and S4054249_RS04810).
- H+ + Myristoyl-ACP + 1-tetradecanoyl-sn-glycerol 3-phosphate -> ACP + 1,2-ditetradecanoyl-sn-glycerol 3-phosphate in the cytosol. 1-tetradecanoyl-sn-glycerol 3-phosphate O-acyltransferase (n-C14:0) (EC 2.3.1.51), encoded by S4054249_RS18005 and S4054249_RS00815.
- CTP + 1,2-ditetradecanoyl-sn-glycerol 3-phosphate <-> PPi + H+ + CDP-1,2-ditetradecanoylglycerol in the cytosol. CDP-diacylglycerol synthetase (n-C14:0) (EC 2.7.7.41), encoded by S4054249_RS06640.
- L-Serine + CDP-1,2-ditetradecanoylglycerol -> CMP + 2 H+ + phosphatidylserine ditetradecanoyl in the cytosol. Phosphatidylserine syntase (n-C14:0) (EC 2.7.8.8), encoded by S4054249_RS09415.
- 2 H+ + phosphatidylserine ditetradecanoyl <-> CO2 + phosphatidylethanolamine ditetradecanoyl in the cytosol. Phosphatidylserine decarboxylase (n-C14:0) (EC 4.1.1.65), encoded by S4054249_RS01645.
- Glycerol-3-phosphate + CDP-1,2-ditetradecanoylglycerol <-> CMP + Phosphatidylglycerophosphate ditetradecanoyl in the cytosol. Phosphatidylglycerol synthase (n-C14:0) (EC 2.7.8.5), encoded by S4054249_RS15345.
- H2O + Phosphatidylglycerophosphate ditetradecanoyl -> Phosphate + H+ + Phosphatidylglycerol ditetradecanoyl in the cytosol. phosphatidylglycerol phosphate phosphatase (n-C14:0) (EC 3.1.3.27), encoded by S4054249_RS05500.
- H2O + 1-tetradecanoyl-sn-glycerol 3-phosphate <-> H+ + Glycerol-3-phosphate + Myristic acid in the cytosol. Lysophospholipase L1 (2-acylglycerophosphotidate, n-C14:0) (periplasm) (EC 3.1.1.5), encoded by S4054249_RS20355 or S4054249_RS17955.
- 2 H+ + Glycerol-3-phosphate + Octadecenoyl-ACP -> ACP + 1-octadec-11-enoyl-sn-glycerol 3-phosphate in the cytosol. glycerol-3-phosphate acyltransferase (C18:1) (EC 2.3.1.15), encoded by S4054249_RS01165 or (S4054249_RS14455 and S4054249_RS04810).
- H+ + Octadecenoyl-ACP + 1-octadec-11-enoyl-sn-glycerol 3-phosphate -> ACP + 1,2-dioctadec-11-enoyl-sn-glycerol 3-phosphate in the cytosol. 1-octadec-7-enoyl-sn-glycerol 3-phosphate O-acyltransferase (n-C18:1) (EC 2.3.1.51), encoded by S4054249_RS18005 and S4054249_RS00815.
- CTP + 1,2-dioctadec-11-enoyl-sn-glycerol 3-phosphate <-> PPi + H+ + CDP-1,2-dioctadec-11-enoylglycerol in the cytosol. CDP-diacylglycerol synthetase (n-C18:1) (EC 2.7.7.41), encoded by S4054249_RS06640.
- L-Serine + CDP-1,2-dioctadec-11-enoylglycerol -> CMP + 2 H+ + phosphatidylserine dioctadec-11-enoyl in the cytosol. Phosphatidylserine syntase (n-C18:1) (EC 2.7.8.8), encoded by S4054249_RS09415.
- 2 H+ + phosphatidylserine dioctadec-11-enoyl <-> CO2 + phosphatidylethanolamine dioctadec-11-enoyl in the cytosol. Phosphatidylserine decarboxylase (n-C18:1) (EC 4.1.1.65), encoded by S4054249_RS01645.
- Glycerol-3-phosphate + CDP-1,2-ditetradec-7-enoylglycerol <-> CMP + Phosphatidylglycerophosphate ditetradec-7-enoyl in the cytosol. Phosphatidylglycerol synthase (n-C14:1) (EC 2.7.8.5), encoded by S4054249_RS15345.
- H2O + Phosphatidylglycerophosphate ditetradec-7-enoyl -> Phosphate + H+ + Phosphatidylglycerol ditetradec-7-enoyl in the cytosol. phosphatidylglycerol phosphate phosphatase (n-C14:1) (EC 3.1.3.27), encoded by S4054249_RS05500.
- H2O + 2-tetradecanoyl-sn-glycerol 3-phosphate <-> 2 H+ + Glycerol-3-phosphate + Myristic acid in the cytosol. Lysophospholipase L2 (2-acylglycerophosphotidate, n-C14:0) (EC 3.1.1.5), encoded by S4054249_RS20355 or S4054249_RS17955.
- 2 H+ + Glycerol-3-phosphate + Tetradecenoyl-ACP -> ACP + 1-tetradec-7-enoyl-sn-glycerol 3-phosphate in the cytosol. glycerol-3-phosphate acyltransferase (C14:1) (EC 2.3.1.15), encoded by S4054249_RS01165 or (S4054249_RS14455 and S4054249_RS04810).
- H2O + 1-tetradec-7-enoyl-sn-glycerol 3-phosphate -> 2 H+ + Glycerol-3-phosphate + tetradecenoate in the cytosol. Lysophospholipase L1 (2-acylglycerophosphotidate, n-C14:1) (periplasm) (EC 3.1.1.5), encoded by S4054249_RS20355 or S4054249_RS17955.
- 2 H+ + Glycerol-3-phosphate + Hexadecenoyl-ACP -> ACP + 1-hexadec-9-enoyl-sn-glycerol 3-phosphate in the cytosol. glycerol-3-phosphate acyltransferase (C16:1) (EC 2.3.1.15), encoded by S4054249_RS01165 or (S4054249_RS14455 and S4054249_RS04810).
- H+ + Hexadecenoyl-ACP + 1-hexadec-9-enoyl-sn-glycerol 3-phosphate -> ACP + 1,2-dihexadec-9-enoyl-sn-glycerol 3-phosphate in the cytosol. 1-hexadec-7-enoyl-sn-glycerol 3-phosphate O-acyltransferase (n-C16:1) (EC 2.3.1.51), encoded by S4054249_RS18005 and S4054249_RS00815.
- CTP + 1,2-dihexadec-9-enoyl-sn-glycerol 3-phosphate <-> PPi + H+ + CDP-1,2-dihexadec-9-enoylglycerol in the cytosol. CDP-diacylglycerol synthetase (n-C16:1) (EC 2.7.7.41), encoded by S4054249_RS06640.
- L-Serine + CDP-1,2-dihexadec-9-enoylglycerol -> CMP + 2 H+ + phosphatidylserine dihexadec-9-enoyl in the cytosol. Phosphatidylserine syntase (n-C16:1) (EC 2.7.8.8), encoded by S4054249_RS09415.
- 2 H+ + phosphatidylserine dihexadec-9-enoyl <-> CO2 + phosphatidylethanolamine dihexadec-9enoyl in the cytosol. Phosphatidylserine decarboxylase (n-C16:1) (EC 4.1.1.65), encoded by S4054249_RS01645.
- Glycerol-3-phosphate + CDP-1,2-dihexadec-9-enoylglycerol <-> CMP + Phosphatidylglycerophosphate dihexadec-9-enoyl in the cytosol. Phosphatidylglycerol synthase (n-C16:1) (EC 2.7.8.5), encoded by S4054249_RS15345.
- H2O + Phosphatidylglycerophosphate dihexadec-9-enoyl -> Phosphate + H+ + Phosphatidylglycerol dihexadec-9-enoyl in the cytosol. phosphatidylglycerol phosphate phosphatase (n-C16:1) (EC 3.1.3.27), encoded by S4054249_RS05500.
- H2O + 1-hexadec-9-enoyl-sn-glycerol 3-phosphate <-> 2 H+ + Glycerol-3-phosphate + hexadecenoate in the cytosol. Lysophospholipase L1 (2-acylglycerophosphotidate, n-C16:1) (periplasm) (EC 3.1.1.5), encoded by S4054249_RS20355 or S4054249_RS17955.
- 2 H+ + Glycerol-3-phosphate + Palmitoyl-ACP -> ACP + 1-hexadecanoyl-sn-glycerol 3-phosphate in the cytosol. glycerol-3-phosphate acyltransferase (C16:0) (EC 2.3.1.15), encoded by S4054249_RS01165 or (S4054249_RS14455 and S4054249_RS04810).
- H+ + Palmitoyl-ACP + 1-hexadecanoyl-sn-glycerol 3-phosphate -> ACP + 1,2-dihexadecanoyl-sn-glycerol 3-phosphate in the cytosol. 1-hexadecanoyl-sn-glycerol 3-phosphate O-acyltransferase (n-C16:0) (EC 2.3.1.51), encoded by S4054249_RS18005 and S4054249_RS00815.
- CTP + 1,2-dihexadecanoyl-sn-glycerol 3-phosphate <-> PPi + H+ + CDP-1,2-dihexadecanoylglycerol in the cytosol. CDP-diacylglycerol synthetase (n-C16:0) (EC 2.7.7.41), encoded by S4054249_RS06640.
- L-Serine + CDP-1,2-dihexadecanoylglycerol -> CMP + 2 H+ + phosphatidylserine dihexadecanoyl in the cytosol. Phosphatidylserine syntase (n-C16:0) (EC 2.7.8.8), encoded by S4054249_RS09415.
- 2 H+ + phosphatidylserine dihexadecanoyl <-> CO2 + phosphatidylethanolamine dihexadecanoyl in the cytosol. Phosphatidylserine decarboxylase (n-C16:0) (EC 4.1.1.65), encoded by S4054249_RS01645.
- H2O + 1-Acyl-sn-glycero-3-phosphoglycerol hexadec-9-enoyl <-> H+ + Glycerophosphoglycerol + hexadecenoate in the cytosol. Lysophospholipase L1 (2-acylglycerophosphoglycerol, n-C16:1) (periplasm) (EC 3.1.1.5), encoded by S4054249_RS20355 or S4054249_RS17955.
- H2O + Glycerophosphoglycerol -> H+ + Glycerol-3-phosphate + Glycerol in the cytosol. Glycerophosphodiester phosphodiesterase (Glycerophosphoglycerol) (EC 3.1.4.46), encoded by S4054249_RS17600 and S4054249_RS07900 and S4054249_RS19440.
- H2O + 2-Acyl-sn-glycero-3-phosphoglycerol dodecanoyl <-> H+ + ddca + Glycerophosphoglycerol in the cytosol. Lysophospholipase L2 (2-acylglycerophosphoglycerol, n-C12:0) (EC 3.1.1.5), encoded by S4054249_RS20355 or S4054249_RS17955.
- H2O + 1-Acyl-sn-glycero-3-phosphoethanolamine dodecanoyl <-> H+ + Glycerophosphoethanolamine + ddca in the cytosol. Lysophospholipase L1 (2-acylglycerophosphoethanolamine, n-C12:0) (periplasm) (EC 3.1.1.5), encoded by S4054249_RS20355 or S4054249_RS17955.
- H2O + 2-Acyl-sn-glycero-3-phosphoethanolamine octadec-11-enoyl <-> H+ + Glycerophosphoethanolamine + octadecenoate in the cytosol. Lysophospholipase L2 (2-acylglycerophosphoethanolamine, n-C18:1) (EC 3.1.1.5), encoded by S4054249_RS20355 or S4054249_RS17955.
- H2O + 2-Acyl-sn-glycero-3-phosphoethanolamine tetradecanoyl <-> H+ + Glycerophosphoethanolamine + Myristic acid in the cytosol. Lysophospholipase L2 (2-acylglycerophosphoethanolamine, n-C14:0) (EC 3.1.1.5), encoded by S4054249_RS20355 or S4054249_RS17955.
- H2O + 2-Acyl-sn-glycero-3-phosphoethanolamine (n-C18:0) <-> H+ + Glycerophosphoethanolamine + ocdca in the cytosol. Lysophospholipase L2 (2-acylglycerophosphoethanolamine, n-C18:0) (EC 3.1.1.5), encoded by S4054249_RS20355 or S4054249_RS17955.
- H2O + 1-Acyl-sn-glycero-3-phosphoethanolamine tetradecanoyl <-> H+ + Glycerophosphoethanolamine + Myristic acid in the cytosol. Lysophospholipase L1 (2-acylglycerophosphoethanolamine, n-C14:0) (periplasm) (EC 3.1.1.5), encoded by S4054249_RS20355 or S4054249_RS17955.
- H2O + Glycerophosphoethanolamine -> H+ + Glycerol-3-phosphate + Aminoethanol in the cytosol. sn-Glycero-3-phosphoethanolamine glycerophosphohydrolase (EC 3.1.4.2, 3.1.4.46), encoded by S4054249_RS19440 and S4054249_RS07900 and S4054249_RS17600.
- H2O + 1-Acyl-sn-glycero-3-phosphoethanolamine hexadecanoyl <-> H+ + Palmitate + Glycerophosphoethanolamine in the cytosol. Lysophospholipase L1 (2-acylglycerophosphoethanolamine, n-C16:0) (periplasm) (EC 3.1.1.5), encoded by S4054249_RS20355 or S4054249_RS17955.
- H2O + 1-Acyl-sn-glycero-3-phosphoglycerol hexadecanoyl <-> H+ + Palmitate + Glycerophosphoglycerol in the cytosol. Lysophospholipase L1 (2-acylglycerophosphoglycerol, n-C16:0) (periplasm) (EC 3.1.1.5), encoded by S4054249_RS20355 or S4054249_RS17955.
- H2O + 2-Acyl-sn-glycero-3-phosphoglycerol hexadecanoyl <-> H+ + Palmitate + Glycerophosphoglycerol in the cytosol. Lysophospholipase L2 (2-acylglycerophosphoglycerol, n-C16:0) (EC 3.1.1.5), encoded by S4054249_RS20355 or S4054249_RS17955.
- H2O + 1-Acyl-sn-glycero-3-phosphoglycerol octadecanoyl <-> H+ + ocdca + Glycerophosphoglycerol in the cytosol. Lysophospholipase L1 (2-acylglycerophosphoglycerol, n-C18:0) (periplasm) (EC 3.1.1.5), encoded by S4054249_RS20355 or S4054249_RS17955.
- H2O + 2-Acyl-sn-glycero-3-phosphoglycerol octadecanoyl <-> H+ + ocdca + Glycerophosphoglycerol in the cytosol. Lysophospholipase L2 (2-acylglycerophosphoglycerol, n-C18:0) (EC 3.1.1.5), encoded by S4054249_RS20355 or S4054249_RS17955.
- H2O + 1-Acyl-sn-glycero-3-phosphoglycerol tetradec-7-enoyl <-> H+ + Glycerophosphoglycerol + tetradecenoate in the cytosol. Lysophospholipase L1 (2-acylglycerophosphoglycerol, n-C14:1) (periplasm) (EC 3.1.1.5), encoded by S4054249_RS20355 or S4054249_RS17955.
- H2O + 2-Acyl-sn-glycero-3-phosphoglycerol tetradecanoyl <-> H+ + Glycerophosphoglycerol + Myristic acid in the cytosol. Lysophospholipase L2 (2-acylglycerophosphoglycerol, n-C14:0) (EC 3.1.1.5), encoded by S4054249_RS20355 or S4054249_RS17955.
- H2O + 2-Acyl-sn-glycero-3-phosphoglycerol octadec-11-enoyl <-> H+ + Glycerophosphoglycerol + octadecenoate in the cytosol. Lysophospholipase L2 (2-acylglycerophosphoglycerol, n-C18:1) (EC 3.1.1.5), encoded by S4054249_RS20355 or S4054249_RS17955.
- H2O + 1-Acyl-sn-glycero-3-phosphoglycerol dodecanoyl <-> H+ + ddca + Glycerophosphoglycerol in the cytosol. Lysophospholipase L1 (2-acylglycerophosphoglycerol, n-C12:0) (periplasm) (EC 3.1.1.5), encoded by S4054249_RS20355 or S4054249_RS17955.
- H2O + 1-Acyl-sn-glycero-3-phosphoglycerol tetradecanoyl <-> H+ + Glycerophosphoglycerol + Myristic acid in the cytosol. Lysophospholipase L1 (2-acylglycerophosphoglycerol, n-C14:0) (periplasm) (EC 3.1.1.5), encoded by S4054249_RS20355 or S4054249_RS17955.
- H2O + 1-Acyl-sn-glycero-3-phosphoglycerol octadec-11-enoyl <-> H+ + Glycerophosphoglycerol + octadecenoate in the cytosol. Lysophospholipase L1 (2-acylglycerophosphoglycerol, n-C18:1) (periplasm) (EC 3.1.1.5), encoded by S4054249_RS20355 or S4054249_RS17955.
- H2O + 2-Acyl-sn-glycero-3-phosphoglycerol hexadec-9-enoyl <-> H+ + Glycerophosphoglycerol + hexadecenoate in the cytosol. Lysophospholipase L2 (2-acylglycerophosphoglycerol, n-C16:1) (EC 3.1.1.5), encoded by S4054249_RS20355 or S4054249_RS17955.
- H2O + 2-Acyl-sn-glycero-3-phosphoethanolamine hexadec-9-enoyl <-> H+ + Glycerophosphoethanolamine + hexadecenoate in the cytosol. Lysophospholipase L2 (2-acylglycerophosphoethanolamine, n-C16:1) (EC 3.1.1.5), encoded by S4054249_RS20355 or S4054249_RS17955.
- H2O + 1-Acyl-sn-glycero-3-phosphoethanolamine tetradec-7-enoyl <-> H+ + Glycerophosphoethanolamine + tetradecenoate in the cytosol. Lysophospholipase L1 (2-acylglycerophosphoethanolamine, n-C14:1) (periplasm) (EC 3.1.1.5), encoded by S4054249_RS20355 or S4054249_RS17955.
- H+ + Tetradecenoyl-ACP + 1-tetradec-7-enoyl-sn-glycerol 3-phosphate -> ACP + 1,2-ditetradec-7-enoyl-sn-glycerol 3-phosphate in the cytosol. 1-tetradec-7-enoyl-sn-glycerol 3-phosphate O-acyltransferase (n-C14:1) (EC 2.3.1.51), encoded by S4054249_RS18005 and S4054249_RS00815.
- CTP + 1,2-ditetradec-7-enoyl-sn-glycerol 3-phosphate <-> PPi + H+ + CDP-1,2-ditetradec-7-enoylglycerol in the cytosol. CDP-diacylglycerol synthetase (n-C14:1) (EC 2.7.7.41), encoded by S4054249_RS06640.
- L-Serine + CDP-1,2-ditetradec-7-enoylglycerol -> CMP + 2 H+ + phosphatidylserine ditetradec-7-enoyl in the cytosol. Phosphatidylserine syntase (n-C14:1) (EC 2.7.8.8), encoded by S4054249_RS09415.
- 2 H+ + phosphatidylserine ditetradec-7-enoyl <-> CO2 + phosphatidylethanolamine ditetradec-7-enoyl in the cytosol. Phosphatidylserine decarboxylase (n-C14:1) (EC 4.1.1.65), encoded by S4054249_RS01645.
- 2 H+ + Octadecanoyl-ACP + 1-octadecanoyl-sn-glycerol 3-phosphate -> ACP + 1,2-dioctadecanoyl-sn-glycerol 3-phosphate in the cytosol. 1-octadecanoyl-sn-glycerol 3-phosphate O-acyltransferase (n-C18:0) (EC 2.3.1.51), encoded by S4054249_RS18005 and S4054249_RS00815.
- CTP + 1,2-dioctadecanoyl-sn-glycerol 3-phosphate <-> PPi + H+ + CDP-1,2-dioctadecanoylglycerol in the cytosol. CDP-diacylglycerol synthetase (n-C18:0) (EC 2.7.7.41), encoded by S4054249_RS06640.
- L-Serine + CDP-1,2-dioctadecanoylglycerol -> CMP + 2 H+ + phosphatidylserine dioctadecanoyl in the cytosol. Phosphatidylserine syntase (n-C18:0) (EC 2.7.8.8), encoded by S4054249_RS09415.
- 2 H+ + phosphatidylserine dioctadecanoyl <-> CO2 + phosphatidylethanolamine dioctadecanoyl in the cytosol. Phosphatidylserine decarboxylase (n-C18:0) (EC 4.1.1.65), encoded by S4054249_RS01645.
- H2O + Glycerophosphocholine -> H+ + Glycerol-3-phosphate + Choline in the cytosol. sn-Glycero-3-phosphocholine glycerophosphohydrolase (EC 3.1.4.2, 3.1.4.46), encoded by S4054249_RS19440 and S4054249_RS07900 and S4054249_RS17600.
- H2O + 2-Acyl-sn-glycero-3-phosphoglycerol tetradec-7-enoyl -> H+ + Glycerophosphoglycerol + tetradecenoate in the cytosol. Lysophospholipase L2 (2-acylglycerophosphoglycerol, n-C14:1) (EC 3.1.1.5), encoded by S4054249_RS20355 or S4054249_RS17955.
- H2O + 2-Acyl-sn-glycero-3-phosphoethanolamine tetradec-7-enoyl -> H+ + Glycerophosphoethanolamine + tetradecenoate in the cytosol. Lysophospholipase L2 (2-acylglycerophosphoethanolamine, n-C14:1) (EC 3.1.1.5), encoded by S4054249_RS20355 or S4054249_RS17955.
- H2O + H+ + L-2-Lysophosphatidylethanolamine -> Glycerophosphoethanolamine + ocdca in the cytosol. Lysophospholipase L1 (2-acylglycerophosphoethanolamine, n-C18:0) (periplasm) (EC 3.1.1.5), encoded by S4054249_RS20355 or S4054249_RS17955.
- H2O + 2-tetradec-7-enoyl-sn-glycerol 3-phosphate -> 2 H+ + Glycerol-3-phosphate + tetradecenoate in the cytosol. Lysophospholipase L2 (2-acylglycerophosphotidate, n-C14:1) (EC 3.1.1.5), encoded by S4054249_RS20355 or S4054249_RS17955.

Subsystem: Glycerophospholipid metabolism